Thiamine metabolism - Actinomyces sp. zg-332
KEGG pathway actm00730
Organism: Actinomyces sp. zg-332 (Prokaryotes > Bacteria > Actinomycetota > Actinomyces)
The steps and any description are KEGG's general ones. This genome's genes are matched to them by orthology.
Class: Metabolism > Metabolism of cofactors and vitamins

Reactions
Thiamin monophosphate => Thiamine. Thiamin monophosphate + H2O <=> Thiamine + Orthophosphate (R02135, EC 3.1.3.100). Catalysed by ribosome biogenesis GTPase / thiamine phosphate phosphatase: rsgA (HCQ94_01415).
Thiamin diphosphate => Thiamin monophosphate. Thiamin diphosphate + H2O <=> Thiamin monophosphate + Orthophosphate (R00615, EC 3.6.1.-). Catalysed by ribosome biogenesis GTPase / thiamine phosphate phosphatase: rsgA.
Thiamin diphosphate => Thiamin triphosphate. Thiamin diphosphate + ADP <=> Thiamin triphosphate + AMP (R11319, EC 2.7.4.3). Catalysed by adenylate kinase: HCQ94_00690.
D-Glyceraldehyde 3-phosphate + Pyruvate => 1-Deoxy-D-xylulose 5-phosphate. Pyruvate + D-Glyceraldehyde 3-phosphate <=> 1-Deoxy-D-xylulose 5-phosphate + CO2 (R05636, EC 2.2.1.7). Catalysed by 1-deoxy-D-xylulose-5-phosphate synthase: HCQ94_02095.
